# Biosynthesis of amino acids - Rhizobium lentis
KEGG pathway rln01230
Organism: Rhizobium lentis (Prokaryotes > Bacteria > Alphaproteobacteria > Rhizobium)
Projected from a reference pathway through KEGG orthologs, so not all of it need apply to this organism.
Class: Pathway map

This map presents a modular architecture of the biosynthesis pathways of twenty amino acids, which may be viewed as consisting of the core part and its extensions. The core part is the KEGG module for conversion of three-carbon compounds from glyceraldehyde-3P to pyruvate, together with the pathways around serine and glycine. This KEGG module is the most conserved one in the KEGG MODULE database and is found in almost all the completely sequenced genomes. The extensions are the pathways containing the reaction modules RM001, RM033, RM032, and RM002 for biosynthesis of branched-chain amino acids (left) and basic amino acids (bottom), and the pathways for biosynthesis of histidine and aromatic amino acids (top right). It is interesting to note that the so-called essential amino acids that cannot be synthesized in human and other organisms generally appear in these extensions. Furthermore, the bottom extension of basic amino acids appears to be most divergent containing multiple pathways for lysine biosynthesis and multiple gene sets for arginine biosynthesis.

Valine/isoleucine biosynthesis, pyruvate => valine / 2-oxobutanoate => isoleucine (module M00019, complete in this genome):
Step 1: Pyruvate => (S)-2-Acetolactate. (S)-2-Acetolactate + CO2 <=> 2 Pyruvate (R00226, EC 2.2.1.6). Catalysed by acetolactate synthase I/II/III large subunit: J0663_01430, J0663_01910, J0663_23310; acetolactate synthase I/III small subunit: ilvN (J0663_01425).
Step 2: (S)-2-Acetolactate <=> 3-Hydroxy-3-methyl-2-oxobutanoic acid (R05071, EC 1.1.1.86). Catalysed by ketol-acid reductoisomerase: ilvC (J0663_01215).
Step 3: 3-Hydroxy-3-methyl-2-oxobutanoic acid => (R)-2,3-Dihydroxy-3-methylbutanoate. (R)-2,3-Dihydroxy-3-methylbutanoate + NADP+ <=> 3-Hydroxy-3-methyl-2-oxobutanoic acid + NADPH + H+ (R04440, EC 1.1.1.86). Catalysed by ketol-acid reductoisomerase: ilvC.
Alternative to steps 2-3: (S)-2-Acetolactate => (R)-2,3-Dihydroxy-3-methylbutanoate. (R)-2,3-Dihydroxy-3-methylbutanoate + NADP+ <=> (S)-2-Acetolactate + NADPH + H+ (R04439, EC 1.1.1.86). Catalysed by ketol-acid reductoisomerase: ilvC.
Step 4: (R)-2,3-Dihydroxy-3-methylbutanoate => 3-Methyl-2-oxobutanoic acid. (R)-2,3-Dihydroxy-3-methylbutanoate <=> 3-Methyl-2-oxobutanoic acid + H2O (R04441, EC 4.2.1.9). Catalysed by dihydroxy-acid dehydratase: ilvD (J0663_17455).
Step 5: 3-Methyl-2-oxobutanoic acid <=> L-Valine. L-Valine + 2-Oxoglutarate <=> 3-Methyl-2-oxobutanoic acid + L-Glutamate (R01214, EC 2.6.1.42). Catalysed by branched-chain amino acid aminotransferase: J0663_01195, J0663_14790.
Step 6: New starting compound: 2-Oxobutanoate => (S)-2-Aceto-2-hydroxybutanoate. Pyruvate + 2-Oxobutanoate <=> (S)-2-Aceto-2-hydroxybutanoate + CO2 (R08648, EC 2.2.1.6). Catalysed by acetolactate synthase I/II/III large subunit: J0663_01430, J0663_01910, J0663_23310; acetolactate synthase I/III small subunit: ilvN.
Step 7: (S)-2-Aceto-2-hydroxybutanoate <=> (R)-3-Hydroxy-3-methyl-2-oxopentanoate (R05069, EC 1.1.1.86). Catalysed by ketol-acid reductoisomerase: ilvC.
Step 8: (R)-3-Hydroxy-3-methyl-2-oxopentanoate => (R)-2,3-Dihydroxy-3-methylpentanoate. (R)-2,3-Dihydroxy-3-methylpentanoate + NADP+ <=> (R)-3-Hydroxy-3-methyl-2-oxopentanoate + NADPH + H+ (R05068, EC 1.1.1.86). Catalysed by ketol-acid reductoisomerase: ilvC.
Step 9: (R)-2,3-Dihydroxy-3-methylpentanoate => (S)-3-Methyl-2-oxopentanoic acid. (R)-2,3-Dihydroxy-3-methylpentanoate <=> (S)-3-Methyl-2-oxopentanoic acid + H2O (R05070, EC 4.2.1.9). Catalysed by dihydroxy-acid dehydratase: ilvD.
Step 10: (S)-3-Methyl-2-oxopentanoic acid <=> L-Isoleucine. L-Isoleucine + 2-Oxoglutarate <=> (S)-3-Methyl-2-oxopentanoic acid + L-Glutamate (R02199, EC 2.6.1.42). Catalysed by branched-chain amino acid aminotransferase: J0663_01195, J0663_14790.

Lysine biosynthesis, succinyl-DAP pathway, aspartate => lysine (module M00016, complete in this genome):
Step 1: L-Aspartate => 4-Phospho-L-aspartate. ATP + L-Aspartate <=> ADP + 4-Phospho-L-aspartate (R00480, EC 2.7.2.4). Catalysed by aspartate kinase: J0663_06715.
Step 2: 4-Phospho-L-aspartate => L-Aspartate 4-semialdehyde. L-Aspartate 4-semialdehyde + Orthophosphate + NADP+ <=> 4-Phospho-L-aspartate + NADPH + H+ (R02291, EC 1.2.1.11). Catalysed by aspartate-semialdehyde dehydrogenase: J0663_08525, J0663_30880.
Step 3: L-Aspartate 4-semialdehyde => (2S,4S)-4-Hydroxy-2,3,4,5-tetrahydrodipicolinate. L-Aspartate 4-semialdehyde + Pyruvate <=> (2S,4S)-4-Hydroxy-2,3,4,5-tetrahydrodipicolinate + H2O (R10147, EC 4.3.3.7). Catalysed by 4-hydroxy-tetrahydrodipicolinate synthase: J0663_01440, J0663_07350, J0663_11835, J0663_15820, J0663_25380, J0663_26130, J0663_29910.
Step 4: (2S,4S)-4-Hydroxy-2,3,4,5-tetrahydrodipicolinate => 2,3,4,5-Tetrahydrodipicolinate. 2,3,4,5-Tetrahydrodipicolinate + NAD+ + H2O <=> (2S,4S)-4-Hydroxy-2,3,4,5-tetrahydrodipicolinate + NADH + H+ (R04198, EC 1.17.1.8). Catalysed by 4-hydroxy-tetrahydrodipicolinate reductase: J0663_00475, J0663_09535. Alternatively: 2,3,4,5-Tetrahydrodipicolinate + NADP+ + H2O <=> (2S,4S)-4-Hydroxy-2,3,4,5-tetrahydrodipicolinate + NADPH + H+ (R04199, EC 1.17.1.8). Catalysed by 4-hydroxy-tetrahydrodipicolinate reductase: J0663_00475, J0663_09535.
Step 5: 2,3,4,5-Tetrahydrodipicolinate => N-Succinyl-2-L-amino-6-oxoheptanedioate. Succinyl-CoA + 2,3,4,5-Tetrahydrodipicolinate + H2O <=> CoA + N-Succinyl-2-L-amino-6-oxoheptanedioate (R04365, EC 2.3.1.117). Catalysed by 2,3,4,5-tetrahydropyridine-2,6-dicarboxylate N-succinyltransferase: dapD (J0663_10870).
Step 6: N-Succinyl-2-L-amino-6-oxoheptanedioate => N-Succinyl-LL-2,6-diaminoheptanedioate. N-Succinyl-LL-2,6-diaminoheptanedioate + 2-Oxoglutarate <=> N-Succinyl-2-L-amino-6-oxoheptanedioate + L-Glutamate (R04475, EC 2.6.1.17). Catalysed by acetylornithine/N-succinyldiaminopimelate aminotransferase: J0663_11335.
Step 7: N-Succinyl-LL-2,6-diaminoheptanedioate => LL-2,6-Diaminoheptanedioate. N-Succinyl-LL-2,6-diaminoheptanedioate + H2O <=> Succinate + LL-2,6-Diaminoheptanedioate (R02734, EC 3.5.1.18). Catalysed by succinyl-diaminopimelate desuccinylase: dapE (J0663_10865).
Step 8: LL-2,6-Diaminoheptanedioate <=> meso-2,6-Diaminoheptanedioate (R02735, EC 5.1.1.7). Catalysed by diaminopimelate epimerase: J0663_07755.
Step 9: meso-2,6-Diaminoheptanedioate => L-Lysine. meso-2,6-Diaminoheptanedioate <=> L-Lysine + CO2 (R00451, EC 4.1.1.20). Catalysed by diaminopimelate decarboxylase: lysA (J0663_06915).

Histidine biosynthesis, PRPP => histidine (module M00026, complete in this genome):
Step 1: 5-Phospho-alpha-D-ribose 1-diphosphate => 1-(5-Phospho-D-ribosyl)-ATP. 1-(5-Phospho-D-ribosyl)-ATP + Diphosphate <=> ATP + 5-Phospho-alpha-D-ribose 1-diphosphate (R01071, EC 2.4.2.17). Catalysed by ATP phosphoribosyltransferase: J0663_12810; ATP phosphoribosyltransferase regulatory subunit: J0663_12805.
Step 2: 1-(5-Phospho-D-ribosyl)-ATP => Phosphoribosyl-AMP. 1-(5-Phospho-D-ribosyl)-ATP + H2O <=> Phosphoribosyl-AMP + Diphosphate (R04035, EC 3.6.1.31). Catalysed by phosphoribosyl-ATP pyrophosphohydrolase: J0663_08865.
Step 3: Phosphoribosyl-AMP => 5-(5-Phospho-D-ribosylaminoformimino)-1-(5-phosphoribosyl)-imidazole-4-carboxamide. Phosphoribosyl-AMP + H2O <=> 5-(5-Phospho-D-ribosylaminoformimino)-1-(5-phosphoribosyl)-imidazole-4-carboxamide (R04037, EC 3.5.4.19). Catalysed by phosphoribosyl-AMP cyclohydrolase: hisI (J0663_20465).
Step 4: 5-(5-Phospho-D-ribosylaminoformimino)-1-(5-phosphoribosyl)-imidazole-4-carboxamide <=> N-(5'-Phospho-D-1'-ribulosylformimino)-5-amino-1-(5''-phospho-D-ribosyl)-4-imidazolecarboxamide (R04640, EC 5.3.1.16). Catalysed by phosphoribosylformimino-5-aminoimidazole carboxamide ribotide isomerase: hisA (J0663_08875).
Step 5: N-(5'-Phospho-D-1'-ribulosylformimino)-5-amino-1-(5''-phospho-D-ribosyl)-4-imidazolecarboxamide => D-erythro-1-(Imidazol-4-yl)glycerol 3-phosphate. N-(5'-Phospho-D-1'-ribulosylformimino)-5-amino-1-(5''-phospho-D-ribosyl)-4-imidazolecarboxamide + L-Glutamine <=> D-erythro-1-(Imidazol-4-yl)glycerol 3-phosphate + 1-(5'-Phosphoribosyl)-5-amino-4-imidazolecarboxamide + L-Glutamate (R04558, EC 4.3.2.10). Catalysed by imidazole glycerol-phosphate synthase subunit HisF: hisF (J0663_08870); imidazole glycerol-phosphate synthase subunit HisH: hisH (J0663_08890).
Step 6: D-erythro-1-(Imidazol-4-yl)glycerol 3-phosphate => 3-(Imidazol-4-yl)-2-oxopropyl phosphate. D-erythro-1-(Imidazol-4-yl)glycerol 3-phosphate <=> 3-(Imidazol-4-yl)-2-oxopropyl phosphate + H2O (R03457, EC 4.2.1.19). Catalysed by imidazoleglycerol-phosphate dehydratase: hisB (J0663_08900).
Step 7: 3-(Imidazol-4-yl)-2-oxopropyl phosphate => L-Histidinol phosphate. L-Histidinol phosphate + 2-Oxoglutarate <=> 3-(Imidazol-4-yl)-2-oxopropyl phosphate + L-Glutamate (R03243, EC 2.6.1.9). Catalysed by histidinol-phosphate aminotransferase: J0663_06980, J0663_08055, J0663_15570, J0663_30580.
Step 8: L-Histidinol phosphate => L-Histidinol. L-Histidinol phosphate + H2O <=> L-Histidinol + Orthophosphate (R03013, EC 3.1.3.15). Catalysed by histidinol-phosphatase: hisN (J0663_05750).
Step 9: L-Histidinol => L-Histidinal. L-Histidinol + NAD+ <=> L-Histidinal + NADH + H+ (R03012, EC 1.1.1.23). Catalysed by histidinol dehydrogenase: hisD (J0663_11655).
Step 10: L-Histidinal => L-Histidine. L-Histidinal + H2O + NAD+ <=> L-Histidine + NADH + H+ (R01163, EC 1.1.1.23). Catalysed by histidinol dehydrogenase: hisD.

Shikimate pathway, phosphoenolpyruvate + erythrose-4P => chorismate (module M00022, complete in this genome):
Step 1: Phosphoenolpyruvate + D-Erythrose 4-phosphate => 2-Dehydro-3-deoxy-D-arabino-heptonate 7-phosphate. Phosphoenolpyruvate + D-Erythrose 4-phosphate + H2O <=> 2-Dehydro-3-deoxy-D-arabino-heptonate 7-phosphate + Orthophosphate (R01826, EC 2.5.1.54). Catalysed by 3-deoxy-7-phosphoheptulonate synthase: J0663_21395, J0663_21465.
Step 2: 2-Dehydro-3-deoxy-D-arabino-heptonate 7-phosphate => 3-Dehydroquinate. 2-Dehydro-3-deoxy-D-arabino-heptonate 7-phosphate <=> 3-Dehydroquinate + Orthophosphate (R03083, EC 4.2.3.4). Catalysed by 3-dehydroquinate synthase: J0663_07055.
Step 3: 3-Dehydroquinate => 3-Dehydroshikimate. 3-Dehydroquinate <=> 3-Dehydroshikimate + H2O (R03084, EC 4.2.1.10). Catalysed by 3-dehydroquinate dehydratase II: aroQ (J0663_18370), aroQ (J0663_20960).
Step 4: 3-Dehydroshikimate => Shikimate. Shikimate + NADP+ <=> 3-Dehydroshikimate + NADPH + H+ (R02413, EC 1.1.1.25). Catalysed by shikimate dehydrogenase: J0663_08675.
Step 5: Shikimate => Shikimate 3-phosphate. ATP + Shikimate <=> ADP + Shikimate 3-phosphate (R02412, EC 2.7.1.71). Catalysed by shikimate kinase: J0663_07060.
Step 6: Shikimate 3-phosphate => 5-O-(1-Carboxyvinyl)-3-phosphoshikimate. Phosphoenolpyruvate + Shikimate 3-phosphate <=> Orthophosphate + 5-O-(1-Carboxyvinyl)-3-phosphoshikimate (R03460, EC 2.5.1.19). Catalysed by 3-phosphoshikimate 1-carboxyvinyltransferase: aroA (J0663_13145).
Step 7: 5-O-(1-Carboxyvinyl)-3-phosphoshikimate => Chorismate. 5-O-(1-Carboxyvinyl)-3-phosphoshikimate <=> Chorismate + Orthophosphate (R01714, EC 4.2.3.5). Catalysed by chorismate synthase: aroC (J0663_13370).

Tryptophan biosynthesis, chorismate => tryptophan (module M00023, complete in this genome):
Step 1: Chorismate => Anthranilate. Chorismate + Ammonia <=> Anthranilate + Pyruvate + H2O (R00985, EC 4.1.3.27). Catalysed by anthranilate synthase: J0663_02880. Alternatively: Chorismate + L-Glutamine <=> Anthranilate + Pyruvate + L-Glutamate (R00986, EC 4.1.3.27). Catalysed by anthranilate synthase: J0663_02880.
Step 2: Anthranilate => N-(5-Phospho-D-ribosyl)anthranilate. N-(5-Phospho-D-ribosyl)anthranilate + Diphosphate <=> Anthranilate + 5-Phospho-alpha-D-ribose 1-diphosphate (R01073, EC 2.4.2.18). Catalysed by anthranilate phosphoribosyltransferase: trpD (J0663_20320).
Step 3: N-(5-Phospho-D-ribosyl)anthranilate <=> 1-(2-Carboxyphenylamino)-1-deoxy-D-ribulose 5-phosphate (R03509, EC 5.3.1.24). Catalysed by phosphoribosylanthranilate isomerase: J0663_08760.
Step 4: 1-(2-Carboxyphenylamino)-1-deoxy-D-ribulose 5-phosphate => Indoleglycerol phosphate. 1-(2-Carboxyphenylamino)-1-deoxy-D-ribulose 5-phosphate <=> Indoleglycerol phosphate + CO2 + H2O (R03508, EC 4.1.1.48). Catalysed by indole-3-glycerol phosphate synthase: trpC (J0663_20325).
Step 5: Indoleglycerol phosphate => L-Tryptophan. L-Serine + Indoleglycerol phosphate <=> L-Tryptophan + D-Glyceraldehyde 3-phosphate + H2O (R02722, EC 4.2.1.20). Catalysed by tryptophan synthase alpha chain: trpA (J0663_08770); tryptophan synthase beta chain: trpB (J0663_08765).

Ornithine biosynthesis, glutamate => ornithine (module M00028, complete in this genome):
Step 1: L-Glutamate => N-Acetyl-L-glutamate. Acetyl-CoA + L-Glutamate <=> CoA + N-Acetyl-L-glutamate (R00259, EC 2.3.1.1). Catalysed by glutamate N-acetyltransferase / amino-acid N-acetyltransferase: argJ (J0663_06770).
Step 2: N-Acetyl-L-glutamate => N-Acetyl-L-glutamate 5-phosphate. ATP + N-Acetyl-L-glutamate <=> ADP + N-Acetyl-L-glutamate 5-phosphate (R02649, EC 2.7.2.8). Catalysed by acetylglutamate kinase: argB (J0663_10910).
Step 3: N-Acetyl-L-glutamate 5-phosphate => N-Acetyl-L-glutamate 5-semialdehyde. N-Acetyl-L-glutamate 5-semialdehyde + Orthophosphate + NADP+ <=> N-Acetyl-L-glutamate 5-phosphate + NADPH + H+ (R03443, EC 1.2.1.38). Catalysed by N-acetyl-gamma-glutamyl-phosphate reductase: argC (J0663_16760).
Step 4: N-Acetyl-L-glutamate 5-semialdehyde => N-Acetylornithine. N-Acetylornithine + 2-Oxoglutarate <=> N-Acetyl-L-glutamate 5-semialdehyde + L-Glutamate (R02283, EC 2.6.1.11). Catalysed by acetylornithine/N-succinyldiaminopimelate aminotransferase: J0663_11335.
Step 5: N-Acetylornithine => L-Ornithine. N-Acetylornithine + H2O <=> Acetate + L-Ornithine (R00669, EC 3.5.1.16). Catalysed by acetylornithine deacetylase: argE (J0663_23535). Alternatively: N-Acetylornithine + L-Glutamate <=> L-Ornithine + N-Acetyl-L-glutamate (R02282, EC 2.3.1.35). Catalysed by glutamate N-acetyltransferase / amino-acid N-acetyltransferase: argJ.

Glycolysis, core module involving three-carbon compounds (module M00002, complete in this genome):
Step 1: Glycerone phosphate <=> D-Glyceraldehyde 3-phosphate. D-Glyceraldehyde 3-phosphate <=> Glycerone phosphate (R01015, EC 5.3.1.1). Catalysed by triosephosphate isomerase (TIM): J0663_20380.
Step 2: D-Glyceraldehyde 3-phosphate <=> 3-Phospho-D-glyceroyl phosphate. D-Glyceraldehyde 3-phosphate + Orthophosphate + NAD+ <=> 3-Phospho-D-glyceroyl phosphate + NADH + H+ (R01061, EC 1.2.1.12). Catalysed by glyceraldehyde 3-phosphate dehydrogenase (phosphorylating): gap (J0663_05350).
Step 3: 3-Phospho-D-glyceroyl phosphate <=> 3-Phospho-D-glycerate. ATP + 3-Phospho-D-glycerate <=> ADP + 3-Phospho-D-glyceroyl phosphate (R01512, EC 2.7.2.3). Catalysed by phosphoglycerate kinase: J0663_05370.
Step 4: 3-Phospho-D-glycerate <=> 2-Phospho-D-glycerate. 2-Phospho-D-glycerate <=> 3-Phospho-D-glycerate (R01518, EC 5.4.2.11). Catalysed by 2,3-bisphosphoglycerate-dependent phosphoglycerate mutase: J0663_09530, J0663_21275.
Step 5: 2-Phospho-D-glycerate <=> Phosphoenolpyruvate. 2-Phospho-D-glycerate <=> Phosphoenolpyruvate + H2O (R00658, EC 4.2.1.11). Catalysed by enolase 1/2/3: eno (J0663_19055).
Step 6: Phosphoenolpyruvate => Pyruvate. ATP + Pyruvate <=> ADP + Phosphoenolpyruvate (R00200, EC 2.7.1.40). Catalysed by pyruvate kinase: pyk (J0663_05600).

Threonine biosynthesis, aspartate => homoserine => threonine (module M00018, complete in this genome):
Step 1: L-Aspartate => 4-Phospho-L-aspartate. Reaction R00480 (J0663_06715), as in step 1 of module M00016.
Step 2: 4-Phospho-L-aspartate => L-Aspartate 4-semialdehyde. Reaction R02291 (J0663_08525, J0663_30880), as in step 2 of module M00016.
Step 3: L-Aspartate 4-semialdehyde => L-Homoserine. L-Homoserine + NAD+ <=> L-Aspartate 4-semialdehyde + NADH + H+ (R01773, EC 1.1.1.3). Catalysed by homoserine dehydrogenase: J0663_18405. Alternatively: L-Homoserine + NADP+ <=> L-Aspartate 4-semialdehyde + NADPH + H+ (R01775, EC 1.1.1.3). Catalysed by homoserine dehydrogenase: J0663_18405.
Step 4: L-Homoserine => O-Phospho-L-homoserine. ATP + L-Homoserine <=> ADP + O-Phospho-L-homoserine (R01771, EC 2.7.1.39). Catalysed by homoserine kinase type II: J0663_13510.
Step 5: O-Phospho-L-homoserine => L-Threonine. O-Phospho-L-homoserine + H2O <=> L-Threonine + Orthophosphate (R01466, EC 4.2.3.1). Catalysed by threonine synthase: J0663_13600.

Pentose phosphate pathway, non-oxidative phase, fructose-6P => ribose-5P (module M00007, complete in this genome):
Step 1: D-Fructose 6-phosphate + D-Glyceraldehyde 3-phosphate <=> D-Erythrose 4-phosphate + D-Xylulose 5-phosphate (R01067, EC 2.2.1.1). Catalysed by transketolase: tkt (J0663_05345), J0663_21575, J0663_21580.
Step 2: D-Erythrose 4-phosphate + D-Fructose 6-phosphate <=> Sedoheptulose 7-phosphate + D-Glyceraldehyde 3-phosphate. Sedoheptulose 7-phosphate + D-Glyceraldehyde 3-phosphate <=> D-Erythrose 4-phosphate + D-Fructose 6-phosphate (R08575, EC 2.2.1.2). Catalysed by transaldolase: tal (J0663_06300).
Step 3: Sedoheptulose 7-phosphate + D-Glyceraldehyde 3-phosphate <=> D-Ribose 5-phosphate + D-Xylulose 5-phosphate (R01641, EC 2.2.1.1). Catalysed by transketolase: tkt, J0663_21575, J0663_21580.
Step 4: D-Xylulose 5-phosphate <=> D-Ribulose 5-phosphate. D-Ribulose 5-phosphate <=> D-Xylulose 5-phosphate (R01529, EC 5.1.3.1). Catalysed by ribulose-phosphate 3-epimerase: J0663_20865, J0663_24550.
Step 5: D-Ribulose 5-phosphate <=> D-Ribose 5-phosphate. D-Ribose 5-phosphate <=> D-Ribulose 5-phosphate (R01056, EC 5.3.1.6). Catalysed by ribose 5-phosphate isomerase A: rpiA (J0663_21495).

Serine biosynthesis, glycerate-3P => serine (module M00020, complete in this genome):
Step 1: 3-Phospho-D-glycerate <=> 3-Phosphonooxypyruvate. 3-Phospho-D-glycerate + NAD+ <=> 3-Phosphonooxypyruvate + NADH + H+ (R01513, EC 1.1.1.95). Catalysed by D-3-phosphoglycerate dehydrogenase / 2-oxoglutarate reductase: J0663_05115, J0663_14115, J0663_23750.
Step 2: 3-Phosphonooxypyruvate <=> O-Phospho-L-serine. O-Phospho-L-serine + 2-Oxoglutarate <=> 3-Phosphonooxypyruvate + L-Glutamate (R04173, EC 2.6.1.52). Catalysed by phosphoserine aminotransferase: J0663_05120.
Step 3: O-Phospho-L-serine => L-Serine. O-Phospho-L-serine + H2O <=> L-Serine + Orthophosphate (R00582, EC 3.1.3.3). Catalysed by phosphoserine phosphatase: serB (J0663_01460).

Phenylalanine biosynthesis, chorismate => phenylpyruvate => phenylalanine (module M00024, complete in this genome):
Step 1: Chorismate <=> Prephenate (R01715, EC 5.4.99.5). Catalysed by chorismate mutase: J0663_07770.
Step 2: Prephenate => Phenylpyruvate. Prephenate <=> Phenylpyruvate + H2O + CO2 (R01373, EC 4.2.1.51). Catalysed by prephenate dehydratase: J0663_09345.
Step 3: Phenylpyruvate => L-Phenylalanine. L-Phenylalanine + 2-Oxoglutarate <=> Phenylpyruvate + L-Glutamate (R00694, EC 2.6.1.1, 2.6.1.57, 2.6.1.9). Catalysed by aspartate aminotransferase: J0663_02495, J0663_29465; histidinol-phosphate aminotransferase: J0663_06980, J0663_08055, J0663_15570, J0663_30580; aromatic-amino-acid transaminase: J0663_23305.

Tyrosine biosynthesis, chorismate => arogenate => tyrosine (module M00040, complete in this genome):
Step 1: Chorismate => Prephenate. Reaction R01715 (J0663_07770), as in step 1 of module M00024.
Step 2: Prephenate => L-Arogenate. Oxaloacetate + L-Arogenate <=> L-Aspartate + Prephenate (R01731, EC 2.6.1.57). Catalysed by aromatic-amino-acid transaminase: J0663_23305.
Step 3: L-Arogenate => L-Tyrosine. L-Arogenate + NAD+ <=> L-Tyrosine + CO2 + NADH + H+ (R00732, EC 1.3.1.43). Catalysed by cyclohexadieny/prephenate dehydrogenase: J0663_06975.

Citrate cycle, first carbon oxidation, oxaloacetate => 2-oxoglutarate (module M00010, complete in this genome):
Step 1: Oxaloacetate + Acetyl-CoA => Citrate. Citrate + CoA <=> Acetyl-CoA + H2O + Oxaloacetate (R00351, EC 2.3.3.1). Catalysed by citrate synthase: gltA (J0663_19030), J0663_20360, J0663_20365.
Step 2: Citrate => Isocitrate. Citrate <=> cis-Aconitate + H2O (R01325, EC 4.2.1.3). Catalysed by aconitate hydratase: acnA (J0663_07670). Then: Isocitrate <=> cis-Aconitate + H2O (R01900, EC 4.2.1.3). Catalysed by aconitate hydratase: acnA. Alternatively: Citrate <=> Isocitrate (R01324, EC 4.2.1.3). Catalysed by aconitate hydratase: acnA.
Step 3: Isocitrate => 2-Oxoglutarate. Isocitrate + NADP+ <=> Oxalosuccinate + NADPH + H+ (R01899, EC 1.1.1.42). Catalysed by isocitrate dehydrogenase: J0663_21105. Then: Oxalosuccinate <=> 2-Oxoglutarate + CO2 (R00268, EC 1.1.1.42). Catalysed by isocitrate dehydrogenase: J0663_21105. Alternatively: Isocitrate + NADP+ <=> 2-Oxoglutarate + CO2 + NADPH + H+ (R00267, EC 1.1.1.42). Catalysed by isocitrate dehydrogenase: J0663_21105.

Proline biosynthesis, glutamate => proline (module M00015, complete in this genome):
Step 1: L-Glutamate => L-Glutamyl 5-phosphate. ATP + L-Glutamate <=> ADP + L-Glutamyl 5-phosphate (R00239, EC 2.7.2.11). Catalysed by glutamate 5-kinase: J0663_08365.
Step 2: L-Glutamyl 5-phosphate => L-Glutamate 5-semialdehyde. L-Glutamate 5-semialdehyde + Orthophosphate + NADP+ <=> L-Glutamyl 5-phosphate + NADPH + H+ (R03313, EC 1.2.1.41). Catalysed by glutamate-5-semialdehyde dehydrogenase: J0663_08370.
Step 3: L-Glutamate 5-semialdehyde => (S)-1-Pyrroline-5-carboxylate. L-Glutamate 5-semialdehyde <=> (S)-1-Pyrroline-5-carboxylate + H2O (R03314). Non-enzymatic.
Step 4: (S)-1-Pyrroline-5-carboxylate => L-Proline. L-Proline + NADP+ <=> (S)-1-Pyrroline-5-carboxylate + NADPH + H+ (R01251, EC 1.5.1.2). Catalysed by pyrroline-5-carboxylate reductase: J0663_02590, J0663_23945.

Arginine biosynthesis, ornithine => arginine (module M00844, complete in this genome):
Step 1: Carbamoyl phosphate + L-Ornithine => L-Citrulline. Carbamoyl phosphate + L-Ornithine <=> Orthophosphate + L-Citrulline (R01398, EC 2.1.3.3). Catalysed by ornithine carbamoyltransferase: argF (J0663_11340), J0663_25665.
Step 2: L-Citrulline + L-Aspartate => N-(L-Arginino)succinate. ATP + L-Citrulline + L-Aspartate <=> AMP + Diphosphate + N-(L-Arginino)succinate (R01954, EC 6.3.4.5). Catalysed by argininosuccinate synthase: J0663_00435, J0663_07570.
Step 3: N-(L-Arginino)succinate => L-Arginine + Fumarate. N-(L-Arginino)succinate <=> Fumarate + L-Arginine (R01086, EC 4.3.2.1). Catalysed by argininosuccinate lyase: argH (J0663_06905).

Cysteine biosynthesis, serine => cysteine (module M00021, complete in this genome):
Step 1: L-Serine => O-Acetyl-L-serine. L-Serine + Acetyl-CoA <=> O-Acetyl-L-serine + CoA (R00586, EC 2.3.1.30). Catalysed by serine O-acetyltransferase: cysE (J0663_06085), cysE (J0663_18915).
Step 2: O-Acetyl-L-serine + Hydrogen sulfide => L-Cysteine. O-Acetyl-L-serine + Hydrogen sulfide <=> L-Cysteine + Acetate (R00897, EC 2.5.1.47). Catalysed by cysteine synthase: cysK (J0663_10375), J0663_17870.

Methionine biosynthesis, aspartate => homoserine => methionine (module M00017, partly present):
Step 1: L-Aspartate => 4-Phospho-L-aspartate. Reaction R00480 (J0663_06715), as in step 1 of module M00016.
Step 2: 4-Phospho-L-aspartate => L-Aspartate 4-semialdehyde. Reaction R02291 (J0663_08525, J0663_30880), as in step 2 of module M00016.
Step 3: L-Aspartate 4-semialdehyde => L-Homoserine. Reaction R01773 (J0663_18405), as in step 3 of module M00018. Alternatively: Reaction R01775 (J0663_18405), as in step 3 of module M00018.
Step 4: L-Homoserine => O-Succinyl-L-homoserine. Succinyl-CoA + L-Homoserine <=> CoA + O-Succinyl-L-homoserine (R01777, EC 2.3.1.46). Catalysed by homoserine O-acetyltransferase/O-succinyltransferase: J0663_30780; homoserine O-succinyltransferase/O-acetyltransferase: J0663_08180.
Step 5: O-Succinyl-L-homoserine => L-Cystathionine. Reaction R03260. No gene is listed for this step.
Step 6: From the product of step 3: L-Homoserine => O-Phospho-L-homoserine. Reaction R01771 (J0663_13510), as in step 4 of module M00018.
Step 7: O-Phospho-L-homoserine => L-Cystathionine. Reaction R13363. No gene is listed for this step.
Step 8: L-Cystathionine => L-Homocysteine. L-Cystathionine + H2O <=> L-Homocysteine + Ammonia + Pyruvate (R01286, EC 4.4.1.13). Catalysed by cysteine-S-conjugate beta-lyase: J0663_18895.
Step 9: L-Homocysteine => L-Methionine. 5-Methyltetrahydrofolate + L-Homocysteine <=> Tetrahydrofolate + L-Methionine (R00946, EC 2.1.1.13). Catalysed by 5-methyltetrahydrofolate--homocysteine methyltransferase: metH (J0663_02040).

Tyrosine biosynthesis, chorismate => HPP => tyrosine (module M00025, partly present):
Step 1: Chorismate => Prephenate. Reaction R01715 (J0663_07770), as in step 1 of module M00024.
Step 2: Prephenate => 3-(4-Hydroxyphenyl)pyruvate. Prephenate + NAD+ <=> 3-(4-Hydroxyphenyl)pyruvate + CO2 + NADH + H+ (R01728, EC 1.3.1.12). Catalysed by cyclohexadieny/prephenate dehydrogenase: J0663_06975.
Step 3: 3-(4-Hydroxyphenyl)pyruvate => L-Tyrosine. L-Tyrosine + 2-Oxoglutarate <=> 3-(4-Hydroxyphenyl)pyruvate + L-Glutamate (R00734, EC 2.6.1.1, 2.6.1.57, 2.6.1.9). Catalysed by aspartate aminotransferase: J0663_02495, J0663_29465; histidinol-phosphate aminotransferase: J0663_06980, J0663_08055, J0663_15570, J0663_30580; aromatic-amino-acid transaminase: J0663_23305.

Isoleucine biosynthesis, pyruvate => 2-oxobutanoate (module M00535, partly present):
Step 1: Pyruvate => (R)-2-Methylmalate. Reaction R07399. No gene is listed for this step.
Step 2: (R)-2-Methylmalate => 2-Methylmaleate. (R)-2-Methylmalate <=> 2-Methylmaleate + H2O (R03896, EC 4.2.1.35). Catalysed by 3-isopropylmalate/(R)-2-methylmalate dehydratase large subunit: leuC (J0663_07805); 3-isopropylmalate/(R)-2-methylmalate dehydratase small subunit: leuD (J0663_08475).
Step 3: 2-Methylmaleate => D-erythro-3-Methylmalate. 2-Methylmaleate + H2O <=> D-erythro-3-Methylmalate (R03898, EC 4.2.1.35). Catalysed by 3-isopropylmalate/(R)-2-methylmalate dehydratase large subunit: leuC; 3-isopropylmalate/(R)-2-methylmalate dehydratase small subunit: leuD.
Step 4: D-erythro-3-Methylmalate => 2-Oxobutanoate. 2-Oxobutanoate + CO2 + NADH + H+ <=> D-erythro-3-Methylmalate + NAD+ (R00994, EC 1.1.1.85). Catalysed by 3-isopropylmalate dehydrogenase: leuB (J0663_08485).

Further reactions:
N-Acetyl-L-citrulline => L-Citrulline. N-Acetyl-L-citrulline + H2O <=> Acetate + L-Citrulline (R09107, EC 3.5.1.16). Catalysed by acetylornithine deacetylase: argE.
L-Threonine => 2-Oxobutanoate. L-Threonine <=> 2-Oxobutanoate + Ammonia (R00996, EC 4.3.1.19). Catalysed by threonine dehydratase: J0663_05555, ilvA (J0663_17755), eutB (J0663_22900), J0663_23645; L-serine/L-threonine ammonia-lyase: J0663_08480.
L-Methionine => S-Adenosyl-L-methionine. Orthophosphate + Diphosphate + S-Adenosyl-L-methionine <=> ATP + L-Methionine + H2O (R00177, EC 2.5.1.6). Catalysed by S-adenosylmethionine synthetase: J0663_10625.
S-Adenosyl-L-homocysteine => S-Ribosyl-L-homocysteine. S-Adenosyl-L-homocysteine + H2O <=> S-Ribosyl-L-homocysteine + Adenine (R00194, EC 3.2.2.9). Catalysed by adenosylhomocysteine nucleosidase: J0663_10245.
L-Arginine => L-Ornithine + Urea. L-Arginine + H2O <=> L-Ornithine + Urea (R00551, EC 3.5.3.1). Catalysed by arginase: rocF (J0663_07215).
D-Fructose 1,6-bisphosphate <=> D-Glyceraldehyde 3-phosphate. D-Fructose 1,6-bisphosphate <=> Glycerone phosphate + D-Glyceraldehyde 3-phosphate (R01068, EC 4.1.2.13). Catalysed by fructose-bisphosphate aldolase, class I: J0663_05375.
L-Arogenate => L-Phenylalanine. L-Arogenate <=> L-Phenylalanine + H2O + CO2 (R00691, EC 4.2.1.51). Catalysed by prephenate dehydratase: J0663_09345.
D-Ribose 5-phosphate => 5-Phospho-alpha-D-ribose 1-diphosphate. ATP + D-Ribose 5-phosphate <=> AMP + 5-Phospho-alpha-D-ribose 1-diphosphate (R01049, EC 2.7.6.1). Catalysed by ribose-phosphate pyrophosphokinase: J0663_02630.
Pyruvate => Oxaloacetate. ATP + Pyruvate + HCO3- <=> ADP + Orthophosphate + Oxaloacetate (R00344, EC 6.4.1.1). Catalysed by pyruvate carboxylase: pyc (J0663_08015).
3-Methyl-2-oxobutanoic acid => alpha-Isopropylmalate. alpha-Isopropylmalate + CoA <=> Acetyl-CoA + 3-Methyl-2-oxobutanoic acid + H2O (R01213, EC 2.3.3.13). Catalysed by 2-isopropylmalate synthase: leuA (J0663_02835), J0663_16035.
alpha-Isopropylmalate => (2R,3S)-3-Isopropylmalate. (2R,3S)-3-Isopropylmalate <=> alpha-Isopropylmalate (R10170, EC 4.2.1.33). Catalysed by 3-isopropylmalate/(R)-2-methylmalate dehydratase large subunit: leuC; 3-isopropylmalate/(R)-2-methylmalate dehydratase small subunit: leuD.
(2R,3S)-3-Isopropylmalate => 4-Methyl-2-oxopentanoate. (2R,3S)-3-Isopropylmalate + NAD+ <=> 4-Methyl-2-oxopentanoate + CO2 + NADH + H+ (R10052, EC 1.1.1.85). Catalysed by 3-isopropylmalate dehydrogenase: leuB.
L-Aspartate <=> Oxaloacetate. L-Aspartate + 2-Oxoglutarate <=> Oxaloacetate + L-Glutamate (R00355, EC 2.6.1.1). Catalysed by aspartate aminotransferase: J0663_02495, J0663_29465.
L-Aspartate => L-Asparagine. ATP + L-Aspartate + L-Glutamine + H2O <=> AMP + Diphosphate + L-Asparagine + L-Glutamate (R00578, EC 6.3.5.4). Catalysed by asparagine synthase (glutamine-hydrolysing): J0663_30445.
L-Glutamate => L-Glutamine. ATP + L-Glutamate + Ammonia <=> ADP + Orthophosphate + L-Glutamine (R00253, EC 6.3.1.2). Catalysed by glutamine synthetase: J0663_01965, J0663_03030, J0663_12330, J0663_15400, glnA (J0663_19915), glnT (J0663_26870).
L-Glutamine => L-Glutamate. 2 L-Glutamate + NADP+ <=> L-Glutamine + 2-Oxoglutarate + NADPH + H+ (R00114, EC 1.4.1.13). Catalysed by glutamate synthase (NADPH) large chain: gltB (J0663_05720); glutamate synthase (NADPH) small chain: J0663_05715.
L-Threonine <=> Glycine. L-Threonine <=> Glycine + Acetaldehyde (R00751, EC 4.1.2.48). Catalysed by threonine aldolase: J0663_05725.
Glycine <=> L-Serine. 5,10-Methylenetetrahydrofolate + Glycine + H2O <=> Tetrahydrofolate + L-Serine (R00945, EC 2.1.2.1). Catalysed by glycine hydroxymethyltransferase: J0663_16495.
L-Serine => Pyruvate. L-Serine <=> Pyruvate + Ammonia (R00220, EC 4.3.1.17, 4.3.1.19). Catalysed by L-serine dehydratase: J0663_20520; threonine dehydratase: J0663_05555, ilvA, eutB, J0663_23645; L-serine/L-threonine ammonia-lyase: J0663_08480.
(S)-1-Pyrroline-5-carboxylate => L-Proline. L-Proline + NAD+ <=> (S)-1-Pyrroline-5-carboxylate + NADH + H+ (R01248, EC 1.5.1.2). Catalysed by pyrroline-5-carboxylate reductase: J0663_02590, J0663_23945.
O-Phospho-L-serine => L-Cysteine. O-Phospho-L-serine + Hydrogen sulfide <=> L-Cysteine + Orthophosphate (R07274, EC 2.5.1.47). Catalysed by cysteine synthase: cysK, J0663_17870.
L-Phenylalanine => L-Tyrosine. Tetrahydrobiopterin + L-Phenylalanine + Oxygen <=> Dihydrobiopterin + L-Tyrosine + H2O (R01795, EC 1.14.16.1). Catalysed by phenylalanine-4-hydroxylase: J0663_17675.
L-Histidinol => L-Histidine. L-Histidinol + 2 NAD+ + H2O <=> L-Histidine + 2 NADH + 2 H+ (R01158, EC 1.1.1.23). Catalysed by histidinol dehydrogenase: hisD.
L-Leucine <=> 4-Methyl-2-oxopentanoate. L-Leucine + 2-Oxoglutarate <=> 4-Methyl-2-oxopentanoate + L-Glutamate (R01090, EC 2.6.1.42). Catalysed by branched-chain amino acid aminotransferase: J0663_01195, J0663_14790.

Modules complete in this genome:
Valine/isoleucine biosynthesis, pyruvate => valine / 2-oxobutanoate => isoleucine (M00019)
Serine biosynthesis, glycerate-3P => serine (M00020)
Cysteine biosynthesis, serine => cysteine (M00021)
Shikimate pathway, phosphoenolpyruvate + erythrose-4P => chorismate (M00022)
Tryptophan biosynthesis, chorismate => tryptophan (M00023)
Phenylalanine biosynthesis, chorismate => phenylpyruvate => phenylalanine (M00024)
Histidine biosynthesis, PRPP => histidine (M00026)
Ornithine biosynthesis, glutamate => ornithine (M00028)
Tyrosine biosynthesis, chorismate => arogenate => tyrosine (M00040)
Citrate cycle, first carbon oxidation, oxaloacetate => 2-oxoglutarate (M00010)
Glycolysis, core module involving three-carbon compounds (M00002)
PRPP biosynthesis, ribose-5P => PRPP (M00005)
Pentose phosphate pathway, non-oxidative phase, fructose-6P => ribose-5P (M00007)
Proline biosynthesis, glutamate => proline (M00015)
Lysine biosynthesis, succinyl-DAP pathway, aspartate => lysine (M00016)
Threonine biosynthesis, aspartate => homoserine => threonine (M00018)
Isoleucine biosynthesis, threonine => 2-oxobutanoate => isoleucine (M00570)
Leucine biosynthesis, 2-oxoisovalerate => 2-oxoisocaproate (M00432)
Arginine biosynthesis, ornithine => arginine (M00844)
